Cardiolipin Biosynthesis CL(i-12:0/i-22:0/i-24:0/i-16:0) (SMP0054608, PW055516)

Organism: Homo sapiens
Category: Disease

Summary:
Cardiolipin (CL) is an important component of the inner mitochondrial membrane where it constitutes about 20% of the total lipid composition. It is essential for the optimal function of numerous enzymes that are involved in mitochondrial energy metabolism. (Wikipedia) Cardiolipin biosynthesis occurs mainly in the mitochondria, but there also exists an alternative synthesis route for CDP-diacylglycerol that takes place in the endoplasmic reticulum. This second route may supplement this pathway. All membrane-localized enzymes are coloured dark green in the image. First, dihydroxyacetone phosphate (or glycerone phosphate) from glycolysis is used by the cytosolic enzyme glycerol-3-phosphate dehydrogenase [NAD(+)] to synthesize sn-glycerol 3-phosphate. Second, the mitochondrial outer membrane enzyme glycerol-3-phosphate acyltransferase esterifies an acyl-group to the sn-1 position of sn-glycerol 3-phosphate to form 1-acyl-sn-glycerol 3-phosphate (lysophosphatidic acid or LPA). Third, the enzyme 1-acyl-sn-glycerol-3-phosphate acyltransferase converts LPA into phosphatidic acid (PA or 1,2-diacyl-sn-glycerol 3-phosphate) by esterifying an acyl-group to the sn-2 position of the glycerol backbone. PA is then transferred to the inner mitochondrial membrane to continue cardiolipin synthesis. Fourth, magnesium-dependent phosphatidate cytidylyltransferase catalyzes the conversion of PA into CDP-diacylglycerol. Fifth, CDP-diacylglycerol--glycerol-3-phosphate 3-phosphatidyltransferase synthesizes phosphatidylglycerophosphate (PGP). Sixth, phosphatidylglycerophosphatase and protein-tyrosine phosphatase dephosphorylates PGP to form phosphatidylglycerol (PG). Last, cardiolipin synthase catalyzes the synthesis of cardiolipin by transferring a phosphatidyl group from a second CDP-diacylglycerol to PG. It requires a divalent metal cation cofactor. Newly synthesized cardiolipins undergo remodeling, a process carried out by the enzyme tafazzin. A mutated tafazzin gene disrupts this post-synthetic remodeling and causes Barth syndrome (BTHS), an X-linked human disease (PMID: 16973164). BTHS patients seem to lack acyl specificity and consequently, many potential cardiolipin species can exist (PMID: 16226238).

Steps:
1. NADH + Dihydroxyacetone phosphate + Hydrogen Ion => NAD + Glycerol 3-phosphate; catalysed by Glycerol-3-phosphate dehydrogenase [NAD(+)], cytoplasmic (GPD1)
2. Isododecanoyl-CoA + Glycerol 3-phosphate => Coenzyme A + LPA(i-12:0/0:0); catalysed by Glycerol-3-phosphate acyltransferase 1, mitochondrial (GPAM)
3. LPA(i-12:0/0:0) + Isodocosanoyl-CoA => Coenzyme A + PA(i-12:0/i-22:0); catalysed by 1-acyl-sn-glycerol-3-phosphate acyltransferase epsilon (AGPAT5)
4. PA(i-12:0/i-22:0) + Cytidine triphosphate => CDP-DG(i-12:0/i-22:0) + Pyrophosphate; catalysed by Phosphatidate cytidylyltransferase 2 (CDS2); EC 2.7.7.41
5. CDP-DG(i-12:0/i-22:0) + Glycerol 3-phosphate => Cytidine monophosphate + PGP(i-12:0/i-22:0); catalysed by CDP-diacylglycerol--glycerol-3-phosphate 3-phosphatidyltransferase, mitochondrial (PGS1); EC 2.7.8.5
6. Water + PGP(i-12:0/i-22:0) => PG(i-12:0/i-22:0) + Phosphate; catalysed by Phosphatidylglycerophosphatase and protein-tyrosine phosphatase 1 (PTPMT1)
7. PG(i-12:0/i-22:0) + CDP-DG(i-24:0/i-16:0) => Cytidine monophosphate + CL(i-12:0/i-22:0/i-24:0/i-16:0); catalysed by Cardiolipin synthase (CRLS1)

Linked pathways:
Glycolysis via Dihydroxyacetone phosphate

Proteins:
Phosphatidate cytidylyltransferase 2 (CDS2, O95674); Cardiolipin synthase (CRLS1, Q9UJA2); CDP-diacylglycerol--glycerol-3-phosphate 3-phosphatidyltransferase, mitochondrial (PGS1, Q32NB8); Glycerol-3-phosphate acyltransferase 1, mitochondrial (GPAM, Q9HCL2); Glycerol-3-phosphate dehydrogenase [NAD(+)], cytoplasmic (GPD1, P21695); Phosphatidylglycerophosphatase and protein-tyrosine phosphatase 1 (PTPMT1, Q8WUK0); 1-acyl-sn-glycerol-3-phosphate acyltransferase epsilon (AGPAT5, Q9NUQ2)

Metabolites:
CDP-DG(i-12:0/i-22:0); CDP-DG(i-24:0/i-16:0); CL(i-12:0/i-22:0/i-24:0/i-16:0); Coenzyme A; Cytidine monophosphate; Cytidine triphosphate; Dihydroxyacetone phosphate; Glycerol 3-phosphate; Hydrogen Ion; Isodocosanoyl-CoA; Isododecanoyl-CoA; LPA(i-12:0/0:0); NAD; NADH; PA(i-12:0/i-22:0); PG(i-12:0/i-22:0); PGP(i-12:0/i-22:0); Phosphate; Pyrophosphate; Water

References:
PMID 16678169, PMID 21173190, PMID 22409430, PMID 18238778, PMID 16460752, PMID 24549054, PMID 7772607, PMID 14702039, PMID 17974005